tetradecanoate biosynthesis (mitochondria) in an organism or community that the file does not name
Subsystem of output_orthofinder_from_IAI1 (PaulineGHG/aucomana), a genome-scale metabolic model of an organism or community that the file does not name. It holds 12 reactions and 2 genes.

reaction | equation | compartment | EC | gene rule | PMID
RXN-9514: acetoacetyl-[acyl-carrier protein] reductase | an acetoacetyl-[acp] + NADPH + H+ -> a (3R)-3-hydroxybutanoyl-[acp] + NADP+ | cytosol | - | CP000802_1_1210 | -
4.2.1.58-RXN: (3R)-3-hydroxybutanoyl-[acyl-carrier-protein] hydratase | a (3R)-3-hydroxybutanoyl-[acp] -> H2O + a (2E)-but-2-enoyl-[acp] | cytosol | - | CP000802_1_1059 | -
RXN-9518: 3-hydroxyhexanoyl-[acyl-carrier protein] reductase | a 3-oxohexanoyl-[acp] + NADPH + H+ -> a (3R)-3-hydroxyhexanoyl-[acp] + NADP+ | cytosol | - | CP000802_1_1210 | -
RXN-9520: beta-hydroxydecanoyl thioester dehydrase | a (3R)-3-hydroxyhexanoyl-[acp] -> a (2E)-hex-2-enoyl-[acp] + H2O | cytosol | - | CP000802_1_1059 | -
RXN-9524: 3-oxo-octanoyl-[acyl-carrier protein] reductase | a 3-oxooctanoyl-[acp] + H+ + NADPH -> NADP+ + a (3R)-3-hydroxyoctanoyl-[acp] | cytosol | - | CP000802_1_1210 | -
4.2.1.59-RXN: beta-hydroxydecanoyl thioester dehydrase | a (3R)-3-hydroxyoctanoyl-[acp] -> a (2E)-oct-2-enoyl-[acp] + H2O | cytosol | - | CP000802_1_1059 | -
RXN-9528: 3-oxo-decanoyl-[acyl-carrier protein] reductase | a 3-oxodecanoyl-[acp] + NADPH + H+ -> a (3R)-3-hydroxydecanoyl-[acp] + NADP+ | cytosol | - | CP000802_1_1210 | -
RXN-9655: beta-hydroxydecanoyl thioester dehydrase | a (3R)-3-hydroxydecanoyl-[acp] -> a (2E)-dec-2-enoyl-[acp] + H2O | cytosol | - | CP000802_1_1059 | -
RXN-9532: 3-oxo-dodecanoyl-[acyl-carrier protein] reductase | a 3-oxododecanoyl-[acp] + NADPH + H+ -> a (3R)-3-hydroxydodecanoyl-[acp] + NADP+ | cytosol | - | CP000802_1_1210 | -
RXN-9533: beta-hydroxydecanoyl thioester dehydrase | a (3R)-3-hydroxydodecanoyl-[acp] -> a (2E)-dodec-2-enoyl-[acp] + H2O | cytosol | - | CP000802_1_1059 | -
RXN-9536: 3-oxo-meristoyl-[acyl-carrier protein] reductase | H+ + a 3-oxotetradecanoyl-[acp] + NADPH -> a (3R)-3-hydroxytetradecanoyl-[acp] + NADP+ | cytosol | - | CP000802_1_1210 | -
RXN-9537: beta-hydroxydecanoyl thioester dehydrase | a (3R)-3-hydroxytetradecanoyl-[acp] -> a (2E)-tetradec-2-enoyl-[acp] + H2O | cytosol | - | CP000802_1_1059 | -